One subsystem of workspaceFinalTests12thSep (franciscozorrilla/Chalmers-iGEM2018), a genome-scale metabolic model of an organism or community that the file does not name: 7 reactions.

- globotriaosylceramide + H2O → galactose + LacCer pool in the system. Alpha-Galactosidase (EC 3.2.1.22, 3.2.1.52), no gene assigned.
- globoside + H2O → globotriaosylceramide + N-acetylgalactosamine in the system. Beta-N-Acetylhexosaminidase (EC 3.2.1.52), no gene assigned.
- globoside + UDP-galactose → galactosylgloboside + UDP in the system. HMR 0809 (EC 2.4.1.-), no gene assigned.
- CMP-N-acetylneuraminate + galactosylgloboside → CMP + monosialylgalactosylgloboside in the system. Beta-Galactoside Alpha-2, 3-Sialyltransferase (EC 2.4.99.4), no gene assigned.
- monosialylgalactosylgloboside + UDP-N-acetyl-D-galactosamine → UDP + V3(NeuAc)2-Gb5Cer in the system. Alpha-N-Acetylneuraminate Alpha-2, 8-Sialyltransferase (EC 2.4.99.8), no gene assigned.
- globoside + UDP-N-acetyl-D-galactosamine → IV3GalNAca-Gb4Cer + UDP in the system. Globoside Alpha-N-Acetylgalactosaminyltransferase (EC 2.4.1.88), no gene assigned.
- H2O + IV3GalNAca-Gb4Cer → globoside + N-acetylgalactosamine in the system. Alpha-N-Acetylgalactosaminidase (EC 3.2.1.49), no gene assigned.

Subsystem: Glycosphingolipid biosynthesis-globo series